One subsystem of Lreu_draft_2 (Lactobacillus_reuteri_MM41A_GEM), a genome-scale metabolic model of Limosilactobacillus reuteri: 10 reactions and 15 genes.
The model file names no subsystems; reactions are grouped by the subsystem or pathway that their identifiers have in BiGG, VMH, KEGG or MetaCyc, so a group may be only a fragment of its pathway.

reaction | equation | compartment | EC | gene rule | PMID
dihydrofolate reductase | 7,8-Dihydrofolate + NADP+ <=> Folate + H+ + NADPH | cytosol | - | MBLCLPDI_00858 | -
Formate-tetrahydrofolate ligase | ATP + Formate + 5,6,7,8-Tetrahydrofolate => 10-Formyltetrahydrofolate + ADP + Phosphate | cytosol | 6.3.4.3 | MBLCLPDI_00137 | -
Methenyltetrahydrofolate cyclohydrolase | H2O + 5,10-Methenyltetrahydrofolate <=> 10-Formyltetrahydrofolate + H+ | cytosol | 3.5.4.9 | MBLCLPDI_01316 | -
Glycine Cleavage System | Glycine + NAD+ + 5,6,7,8-Tetrahydrofolate => CO2 + 5,10-Methylenetetrahydrofolate + NADH + Ammonium | cytosol | 1.4.4.2, 1.8.1.4, 2.1.2.10 | MBLCLPDI_00716 and b2904_missing and b2903_missing and b2905_missing | -
Methylenetetrahydrofolate dehydrogenase (NADP) | 5,10-Methylenetetrahydrofolate + NADP+ <=> 5,10-Methenyltetrahydrofolate + NADPH | cytosol | 1.5.1.5 | MBLCLPDI_01316 | -
Tetrahydrofolate aminomethyltransferase | H2O + 5,10-Methenyltetrahydrofolate => 5-Formyltetrahydrofolate + H+ | cytosol | 2.1.2.10 | MBLCLPDI_00504 | -
5-formyltetrahydrofolate cyclo-ligase | 5-Formyltetrahydrofolate + ATP => ADP + 5,10-Methenyltetrahydrofolate + Phosphate | cytosol | 6.3.3.2 | (MBLCLPDI_01298) or (MBLCLPDI_01344) | -
2-amino-4-hydroxy-6-hydroxymethyldihydropteridine diphosphokinase | 2 Amino 4 hydroxy 6 hydroxymethyl 7 8 dihydropteridine + ATP => 2 Amino 4 hydroxy 6 hydroxymethyl 7 8 dihydropteridine diphosphate + AMP + H+ | cytosol | - | (MBLCLPDI_01414) or (MBLCLPDI_01415) | -
Dihydropteroate synthase | 2 Amino 4 hydroxy 6 hydroxymethyl 7 8 dihydropteridine diphosphate + 4-Aminobenzoate => Dihydropteroate + Diphosphate | cytosol | 2.5.1.15 | MBLCLPDI_01411 | -
TetrahydrofolateL glutamate gamma ligase  ADP forming | ATP + L-Glutamate + 5,6,7,8-Tetrahydrofolate <=> ADP + H+ + Phosphate + Tetrahydrofolyl Glu 2 | cytosol | 6.3.2.17 | MBLCLPDI_01413 or MBLCLPDI_00560 | -

Subsystem: Folate Metabolism